SRR9220742.asm1 (Gibbons-Lab/2021_microbiome_course_data): Citric Acid Cycle
Organism: an organism or community that the file does not name
12 reactions and 14 genes.
The model file names no subsystems; reactions are grouped by the subsystem or pathway that their identifiers have in BiGG, VMH, KEGG or MetaCyc, so a group may be only a fragment of its pathway.

- FADH2 + Fumarate => FAD + Succinate in the cytosol. FRD (EC 1.3.5.1), encoded by k141_23_449 or (k141_23_449 and k141_23_450). Rhea 30343, 30344; KEGG R00408; MetaNetX MNXR99636.
- ATP + CoA + Succinate <=> ADP + Phosphate + Succinyl-CoA in the cytosol. Succinyl-CoA synthetase (ADP-forming) (EC 6.2.1.5), encoded by k141_23_87 and k141_23_88. Rhea 17661, 17662; KEGG R00405; MetaNetX MNXR104635.
- Fumarate + Menaquinol 8 => Menaquinone 8 + Succinate in the cytosol. Fumarate reductase, encoded by k141_23_449 or (k141_23_449 and k141_23_450). Rhea 29215, 29216; MetaNetX MNXR99637.
- 2-Demethylmenaquinol 8 + Fumarate => 2-Demethylmenaquinone 8 + Succinate in the cytosol. Fumarate reductase (EC 1.3.99.1), encoded by k141_23_449 or (k141_23_449 and k141_23_450). MetaNetX MNXR99639.
- L-Malate + NAD+ <=> H+ + NADH + Oxaloacetate in the cytosol. Malate dehydrogenase (EC 1.1.1.299, 1.1.1.37), encoded by k141_19_490 or k141_31_175. Rhea 21432, 21433; KEGG R00342; MetaNetX MNXR101439.
- Acetyl-CoA + H2O + Oxaloacetate => Citrate + CoA + H+ in the cytosol. Citrate synthase (EC 2.3.3.1, 2.3.3.16, 2.3.3.3), encoded by k141_19_18. Rhea 16845, 16846; KEGG R00351; MetaNetX MNXR96920.
- Citrate <=> Isocitrate in the cytosol. Aconitate hydratase (EC 4.2.1.3), encoded by k141_19_293 or k141_31_113 or (k141_19_293 and k141_19_294). Rhea 10336, 10337; KEGG R01324; MetaNetX MNXR95384.
- Cis-Aconitate + H2O <=> Isocitrate in the cytosol. Aconitase (half-reaction B, Isocitrate hydro-lyase) (EC 4.2.1.3), encoded by k141_19_293 or k141_31_113. Rhea 22144, 22145; KEGG R01900; MetaNetX MNXR95387.
- Isocitrate + NADP+ <=> 2-Oxoglutarate + CO2 + NADPH in the cytosol. Isocitrate dehydrogenase (NADP) (EC 1.1.1.42), encoded by k141_22_50 or k141_23_177. Rhea 19629, 19630; KEGG R00267; MetaNetX MNXR100781.
- 2-Oxoglutarate + CoA + NAD+ => CO2 + NADH + Succinyl-CoA in the cytosol. 2-Oxogluterate dehydrogenase (EC 1.2.1.52, 1.2.4.2, 1.8.1.4, 2.3.1.61), encoded by k141_31_16. Rhea 27786, 27787; KEGG R08549; MetaNetX MNXR95655.
- Citrate <=> Cis-Aconitate + H2O in the cytosol. Aconitase (half-reaction A, Citrate hydro-lyase) (EC 4.2.1.3), encoded by k141_19_293 or k141_31_113. Rhea 10228, 10229; KEGG R01325; MetaNetX MNXR95386.
- FADH2 + Fumarate => FAD + Succinate in the cytosol. Succinate dehydrogenase (EC 1.3.5.1), encoded by k141_22_55 or k141_23_449 or (k141_23_449 and k141_23_450). Rhea 30343, 30344; KEGG R00408; MetaNetX MNXR99636.

Genes: k141_19_293, k141_31_113, k141_19_294, k141_31_16, k141_19_18, k141_23_449, k141_23_450, k141_22_50, k141_23_177, k141_19_490, k141_31_175, k141_22_55, k141_23_87, k141_23_88